Vitamin B6 metabolism in an organism or community that the file does not name
Subsystem of rk_E_siliculosus (natJimenez/eukaryo_methods), a genome-scale metabolic model of an organism or community that the file does not name. It holds 12 reactions and 11 genes.
The model file names no subsystems; reactions are grouped by the subsystem or pathway that their identifiers have in BiGG, VMH, KEGG or MetaCyc, so a group may be only a fragment of its pathway.

1. Pyridoxine:NADP+ 4-oxidoreductase, EC 1.1.1.65
   NADP+ + Pyridoxine ⇌ NADPH + H+ + Pyridoxal  (system)
   Genes: CBN76112.1 or CBN75831.1
   Note: Included by getKEGGModelForOrganism (using HMMs)

2. ATP:pyridoxal 5'-phosphotransferase, EC 2.7.1.35
   ATP + Pyridoxal ⇌ ADP + Pyridoxal phosphate  (system)
   Genes: CBJ33179.1
   Note: Included by getKEGGModelForOrganism (using HMMs)

3. pyridoxamine-5'-phosphate:oxygen oxidoreductase (deaminating), EC 1.4.3.5
   H2O + Oxygen + Pyridoxamine phosphate ⇌ Ammonia + Pyridoxal phosphate + Hydrogen peroxide  (system)
   Genes: CBN78772.1 or CBJ49183.1 or CBN77089.1
   Note: Included by getKEGGModelForOrganism (using HMMs)

4. pyridoxine 5'-phosphate:oxygen oxidoreductase, EC 1.4.3.5
   Oxygen + Pyridoxine phosphate ⇌ Pyridoxal phosphate + Hydrogen peroxide  (system)
   Genes: CBN78772.1 or CBJ49183.1 or CBN77089.1
   Note: Included by getKEGGModelForOrganism (using HMMs)

5. D-ribulose 5-phosphate,D-glyceraldehyde 3-phosphate pyridoxal 5'-phosphate-lyase, EC 4.3.3.6
   L-Glutamine + D-Glyceraldehyde 3-phosphate + D-Ribulose 5-phosphate ⇌ 3 H2O + Orthophosphate + Pyridoxal phosphate + L-Glutamate  (system)
   Genes: CBJ30310.1 or CBJ32119.1
   Note: Included by getKEGGModelForOrganism (using HMMs)

6. pyridoxal:oxygen 4-oxidoreductase, EC 1.2.3.1, 1.2.3.8
   H2O + Oxygen + Pyridoxal ⇌ Hydrogen peroxide + 4-Pyridoxate  (system)
   Genes: CBJ27195.1 or CBJ27196.1
   Note: Included by getKEGGModelForOrganism (using HMMs)

7. pyridoxamine:oxygen oxidoreductase (deaminating), EC 1.4.3.5
   H2O + Oxygen + Pyridoxamine ⇌ Ammonia + Hydrogen peroxide + Pyridoxal  (system)
   Genes: CBN78772.1 or CBJ49183.1 or CBN77089.1
   Note: Included by getKEGGModelForOrganism (using HMMs)

8. pyridoxine:oxygen oxidoreductase (deaminating), EC 1.1.3.12, 1.4.3.5
   Oxygen + Pyridoxine ⇌ Hydrogen peroxide + Pyridoxal  (system)
   Genes: CBN78772.1 or CBJ49183.1 or CBN77089.1
   Note: Included by getKEGGModelForOrganism (using HMMs)

9. ATP:pyridoxine 5'-phosphotransferase, EC 2.7.1.35
   ATP + Pyridoxine ⇌ ADP + Pyridoxine phosphate  (system)
   Genes: CBJ33179.1
   Note: Included by getKEGGModelForOrganism (using HMMs)

10. ATP:pyridoxal 5'-phosphotransferase, EC 2.7.1.35
   ATP + Pyridoxamine ⇌ ADP + Pyridoxamine phosphate  (system)
   Genes: CBJ33179.1
   Note: Included by getKEGGModelForOrganism (using HMMs)

11. O-Phospho-4-hydroxy-L-threonine phospho-lyase (adding water), EC 4.2.3.1
   H2O + O-Phospho-4-hydroxy-L-threonine → Orthophosphate + 4-Hydroxy-L-threonine  (system)
   Genes: CBN76262.1
   Note: Included by getKEGGModelForOrganism (using HMMs)

12. MNXR111054, EC 1.1.1.262
   2-Amino-3-oxo-4-phosphonooxybutyrate ⇌ CO2 + 3-Amino-2-oxopropyl phosphate  (system)
   Note: Included by getKEGGModelForOrganism (using HMMs). Spontaneous reaction

Genes: CBJ33179.1, CBN78772.1, CBJ49183.1, CBN77089.1, CBN76112.1, CBN75831.1, CBJ27195.1, CBJ27196.1, CBN76262.1, CBJ30310.1, CBJ32119.1